Entner-Doudoroff pathway III (semi-phosphorylative) in an organism or community that the file does not name
Subsystem of filtered-Reactions.tbl (DriesClose/Validation-PaRMMoSaHN), a genome-scale metabolic model of an organism or community that the file does not name. It holds 17 reactions and 9 genes.

1. 2-phospho-D-glycerate hydro-lyase (phosphoenolpyruvate-forming), EC 4.2.1.11
   2-Phospho-D-glycerate <-> H2O + Phosphoenolpyruvate  (cytosol)
   Genes: BPNJPA_06610 or BPNJPA_13120

2. ATP:pyruvate 2-O-phosphotransferase, EC 2.7.1.40
   H+ + ADP + Phosphoenolpyruvate -> Pyruvate + ATP  (cytosol)
   Genes: BPNJPA_08920

3. 2-dehydro-3-deoxy-D-galactonate-6-phosphate D-glyceraldehyde-3-phosphate-lyase (pyruvate-forming), EC 4.1.2.55, 4.1.2.14
   2-Dehydro-3-deoxy-D-galactonate 6-phosphate <-> Pyruvate + Glyceraldehyde3-phosphate  (cytosol)
   Genes: BPNJPA_12335

4. 2-dehydro-3-deoxy-D-gluconate-6-phosphate D-glyceraldehyde-3-phosphate-lyase, EC 4.1.2.55, 4.1.2.14
   2-Keto-3-deoxy-6-phosphogluconate <-> Pyruvate + Glyceraldehyde3-phosphate  (cytosol)
   Genes: BPNJPA_12335

5. D-4-Hydroxy-2-oxoglutarate glyoxylate-lyase, EC 4.1.1.112, 4.1.1.3, 7.2.4.2
   (2R)-2-hydroxy-4-oxopentanedioate <-> Pyruvate + Glyoxalate  (cytosol)
   Genes: BPNJPA_07125 or BPNJPA_12335

6. GTP:pyruvate 2-O-phosphotransferase, EC 2.7.1.40
   H+ + Phosphoenolpyruvate + GDP -> Pyruvate + GTP  (cytosol)
   Genes: BPNJPA_08920

7. CTP:pyruvate 2-O-phosphotransferase, EC 2.7.1.40
   H+ + Phosphoenolpyruvate + CDP -> Pyruvate + CTP  (cytosol)
   Genes: BPNJPA_08920

8. UTP:pyruvate 2-O-phosphotransferase, EC 2.7.1.40
   H+ + UDP + Phosphoenolpyruvate -> Pyruvate + UTP  (cytosol)
   Genes: BPNJPA_08920

9. ITP:pyruvate 2-O-phosphotransferase, EC 2.7.1.40
   H+ + Phosphoenolpyruvate + IDP -> Pyruvate + ITP  (cytosol)
   Genes: BPNJPA_08920

10. dATP:pyruvate 2-O-phosphotransferase, EC 2.7.1.40
   H+ + Phosphoenolpyruvate + dADP -> Pyruvate + dATP  (cytosol)
   Genes: BPNJPA_08920

11. dGTP:pyruvate 2-O-phosphotransferase, EC 2.7.1.40
   H+ + Phosphoenolpyruvate + dGDP -> Pyruvate + dGTP  (cytosol)
   Genes: BPNJPA_08920

12. NTP:pyruvate O2-phosphotransferase, EC 2.7.1.40
   H+ + Phosphoenolpyruvate + NDP -> Pyruvate + NTP  (cytosol)
   Genes: BPNJPA_08920

13. 2-Phospho-D-glycerate 2,3-phosphomutase, EC 5.4.2.12
   2-Phospho-D-glycerate <-> 3-Phosphoglycerate  (cytosol)
   Genes: BPNJPA_06155 or BPNJPA_10385

14. D-gluconate hydro-lyase (2-dehydro-3-deoxy-D-gluconate-forming), EC 4.2.1.140, 4.2.1.39
   GLCN -> H2O + 2-keto-3-deoxygluconate  (cytosol)
   Genes: BPNJPA_09130

15. ATP:2-dehydro-3-deoxy-D-gluconate 6-phosphotransferase, EC 2.7.1.178, 2.7.1.45
   ATP + 2-keto-3-deoxygluconate -> H+ + ADP + 2-Keto-3-deoxy-6-phosphogluconate  (cytosol)
   Genes: BPNJPA_12330

16. ATP:2-dehydro-3-deoxy-D-gluconate 6-phosphotransferase, EC 2.7.1.178, 2.7.1.45
   ATP + 2-keto-3-deoxygluconate -> H+ + ADP + 2-Dehydro-3-deoxy-D-galactonate 6-phosphate  (cytosol)
   Genes: BPNJPA_12330

17. 3-Phospho-D-erythronate hydro-lyase, EC 4.2.1.11
   3-Phospho-D-erythronate <-> H2O + Phosphoenol-4-deoxy-3-tetrulosonate  (cytosol)
   Genes: BPNJPA_06610 or BPNJPA_13120

Genes: BPNJPA_08920, BPNJPA_06610, BPNJPA_13120, BPNJPA_12335, BPNJPA_06155, BPNJPA_10385, BPNJPA_09130, BPNJPA_12330, BPNJPA_07125